Cardiolipin Biosynthesis CL(20:2(11Z,14Z)/18:2(9Z,12Z)/20:2(11Z,14Z)/22:5(7Z,10Z,13Z,16Z,19Z)) (SMP0242585)

Organism: Homo sapiens
Category: Metabolite Pathway / Metabolic

Summary
Cardiolipin (CL) is an important component of the inner mitochondrial membrane where it constitutes about 20% of the total lipid composition. It is essential for the optimal function of numerous enzymes that are involved in mitochondrial energy metabolism (Wikipedia). Cardiolipin biosynthesis occurs mainly in the mitochondria, but there also exists an alternative synthesis route for CDP-diacylglycerol that takes place in the endoplasmic reticulum. This second route may supplement this pathway. All membrane-localized enzymes are coloured dark green in the image. First, dihydroxyacetone phosphate (or glycerone phosphate) from glycolysis is used by the cytosolic enzyme glycerol-3-phosphate dehydrogenase [NAD(+)] to synthesize sn-glycerol 3-phosphate. Second, the mitochondrial outer membrane enzyme glycerol-3-phosphate acyltransferase esterifies an acyl-group to the sn-1 position of sn-glycerol 3-phosphate to form 1-acyl-sn-glycerol 3-phosphate (lysophosphatidic acid or LPA). Third, the enzyme 1-acyl-sn-glycerol-3-phosphate acyltransferase converts LPA into phosphatidic acid (PA or 1,2-diacyl-sn-glycerol 3-phosphate) by esterifying an acyl-group to the sn-2 position of the glycerol backbone. PA is then transferred to the inner mitochondrial membrane to continue cardiolipin synthesis. Fourth, magnesium-dependent phosphatidate cytidylyltransferase catalyzes the conversion of PA into CDP-diacylglycerol. Fifth, CDP-diacylglycerol--glycerol-3-phosphate 3-phosphatidyltransferase synthesizes phosphatidylglycerophosphate (PGP). Sixth, phosphatidylglycerophosphatase and protein-tyrosine phosphatase dephosphorylates PGP to form phosphatidylglycerol (PG). Last, cardiolipin synthase catalyzes the synthesis of cardiolipin by transferring a phosphatidyl group from a second CDP-diacylglycerol to PG. It requires a divalent metal cation cofactor.

Proteins
Glycerol-3-phosphate dehydrogenase [NAD(+)], cytoplasmic (GPD1, P21695); 1-Acyl-sn-glycerol-3-phosphate acyltransferase epsilon (AGPAT5, Q9NUQ2); Phosphatidate cytidylyltransferase 2 (CDS2, O95674); CDP-diacylglycerol--glycerol-3-phosphate 3-phosphatidyltransferase, mitochondrial (PGS1, Q32NB8); Phosphatidylglycerophosphatase and protein-tyrosine phosphatase 1 (PTPMT1, Q8WUK0); Cardiolipin synthase (CRLS1, Q9UJA2); Glycerol-3-phosphate acyltransferase

Genes in the diagram
GPAM

Metabolites
CDP-DG(20:2(11Z,14Z)/18:2(9Z,12Z)); Coenzyme A; Cytidine monophosphate; Cytidine triphosphate; Dihydroxyacetone phosphate; Eicosadienoyl-CoA; Glycerol 3-phosphate; Hydrogen Ion; Linoleoyl-CoA; LysoPA(20:2(11Z,14Z)/0:0); NAD; NADH; PA(20:2(11Z,14Z)/18:2(9Z,12Z)); PG(16:0/16:0); PGP(20:2(11Z,14Z)/18:2(9Z,12Z)); Phosphate; Pyrophosphate; Water

Reactions among these elements
1. Dihydroxyacetone phosphate + NADH => Glycerol 3-phosphate + NAD; catalyst: Glycerol-3-phosphate dehydrogenase [NAD(+)], cytoplasmic (GPD1)
2. Eicosadienoyl-CoA + Glycerol 3-phosphate => Coenzyme A + LysoPA(20:2(11Z,14Z)/0:0); catalyst: Glycerol-3-phosphate acyltransferase (GPAM)
3. LysoPA(20:2(11Z,14Z)/0:0) + Linoleoyl-CoA => PA(20:2(11Z,14Z)/18:2(9Z,12Z)) + Coenzyme A; catalyst: 1-Acyl-sn-glycerol-3-phosphate acyltransferase epsilon (AGPAT5)
4. Cytidine triphosphate + PA(20:2(11Z,14Z)/18:2(9Z,12Z)) => Pyrophosphate + CDP-DG(20:2(11Z,14Z)/18:2(9Z,12Z)); catalyst: Phosphatidate cytidylyltransferase 2 (CDS2)
5. CDP-DG(20:2(11Z,14Z)/18:2(9Z,12Z)) + Glycerol 3-phosphate => PGP(20:2(11Z,14Z)/18:2(9Z,12Z)) + Cytidine monophosphate; catalyst: CDP-diacylglycerol--glycerol-3-phosphate 3-phosphatidyltransferase, mitochondrial (PGS1)

References
PMID 16678169, PMID 21173190, PMID 22409430, PMID 16460752, PMID 24549054, PMID 7772607, PMID 14702039, PMID 17974005